Exchange and demand reactions in an organism or community that the file does not name
Subsystem of ModelinRefCondition_thmpp (SystemsBioinformatics/cbmpy), a genome-scale metabolic model of an organism or community that the file does not name. It holds 61 reactions.

Boundary reactions, cytosol, both ways: DNA; Cyanophycin (multi-Larginyl-poli [L--aspartic acid]) polimer (n); Growing PHB granule; N1-(alpha-D-ribosyl)-5,6-dimethylbenzimidazole.
Boundary reactions, extracellular space, both ways: Phosphate; Fe3+; potassium; Sulfate; H2O; Cu2+; Fe2+; magnesium; Bicarbonate; O2; Sodium; Mn2+; Molybdate; Nitrate; nickel; Calcium; Co2+; H+; Zinc.
Boundary reactions, extracellular space, leaves the system: L-Alanine; L-Glutamate; L-Lysine; Glycine; Ammonium; L-Malate; Succinate; Spermidine; L-Histidine; Cyanate; H2; Pyruvate; L-Leucine; Acetate; Citrate; L-Serine; L-Glutamine; butane-2,3-diol; Putrescine; L-Arginine; D-Glucose; Fumarate; L-Proline; Ethanol; Urea; D-Fructose; CO2; Carbon monoxide; Sucrose; 2-Oxoglutarate; 2-(beta-D-Glucosyl)-sn-glycerol.
Boundary reactions, cytosol, leaves the system: Glycogen; Thiamine diphosphate; 5-Methylthio-5-deoxy-D-ribulose 1-phosphate; PHB granule; DNA 5-methylcytosine; Cyanophycin (multi-Larginyl-poli [L--aspartic acid]) polimer (n+2).
Boundary reactions, extracellular space, enters the system: Photon.